A KEGG organism pathway
Organism: Acinetobacter portensis (Prokaryotes > Bacteria > other Gammaproteobacteria > Acinetobacter)
Genes are placed on KEGG's reference pathway by orthology. The organism may not use every step.

Reaction sequence 1
Step 1: Acetyl-CoA + Oxaloacetate <=> Citrate. Citrate + CoA <=> Acetyl-CoA + H2O + Oxaloacetate (R00351, EC 2.3.3.1, 2.3.3.5). Catalysed by citrate synthase: gltA (MZO21_09085); 2-methylcitrate synthase: prpC (MZO21_06720).
Step 2: Citrate => Isocitrate. Citrate <=> cis-Aconitate + H2O (R01325, EC 4.2.1.3). Catalysed by aconitate hydratase 2 / 2-methylisocitrate dehydratase: MZO21_06665. Then: Isocitrate <=> cis-Aconitate + H2O (R01900, EC 4.2.1.3). Catalysed by aconitate hydratase 2 / 2-methylisocitrate dehydratase: MZO21_06665. Alternatively: Citrate <=> Isocitrate (R01324, EC 4.2.1.3). Catalysed by aconitate hydratase 2 / 2-methylisocitrate dehydratase: MZO21_06665.
Step 3: Isocitrate => 2-Oxoglutarate. Isocitrate + NADP+ <=> Oxalosuccinate + NADPH + H+ (R01899, EC 1.1.1.42). Catalysed by isocitrate dehydrogenase: MZO21_05275. Then: Oxalosuccinate <=> 2-Oxoglutarate + CO2 (R00268, EC 1.1.1.42). Catalysed by isocitrate dehydrogenase: MZO21_05275. Alternatively: Isocitrate + NADP+ <=> 2-Oxoglutarate + CO2 + NADPH + H+ (R00267, EC 1.1.1.42). Catalysed by isocitrate dehydrogenase: MZO21_05275.
Step 4: 2-Oxoglutarate + Enzyme N6-(lipoyl)lysine => [Dihydrolipoyllysine-residue succinyltransferase] S-succinyldihydrolipoyllysine. 2-Oxoglutarate + Thiamin diphosphate <=> 3-Carboxy-1-hydroxypropyl-ThPP + CO2 (R00621, EC 1.2.4.2). Catalysed by 2-oxoglutarate dehydrogenase E1 component: MZO21_09060. Then: 3-Carboxy-1-hydroxypropyl-ThPP + Enzyme N6-(lipoyl)lysine <=> [Dihydrolipoyllysine-residue succinyltransferase] S-succinyldihydrolipoyllysine + Thiamin diphosphate (R03316, EC 1.2.4.2). Catalysed by 2-oxoglutarate dehydrogenase E1 component: MZO21_09060. Alternatively: 2-Oxoglutarate + Enzyme N6-(lipoyl)lysine <=> [Dihydrolipoyllysine-residue succinyltransferase] S-succinyldihydrolipoyllysine + CO2 (R01700, EC 1.2.4.2). Catalysed by 2-oxoglutarate dehydrogenase E1 component: MZO21_09060.
Step 5: [Dihydrolipoyllysine-residue succinyltransferase] S-succinyldihydrolipoyllysine => Succinyl-CoA + Enzyme N6-(dihydrolipoyl)lysine. Succinyl-CoA + Enzyme N6-(dihydrolipoyl)lysine <=> CoA + [Dihydrolipoyllysine-residue succinyltransferase] S-succinyldihydrolipoyllysine (R02570, EC 2.3.1.61). Catalysed by 2-oxoglutarate dehydrogenase E2 component (dihydrolipoamide succinyltransferase): odhB (MZO21_09055).
Step 6: Enzyme N6-(dihydrolipoyl)lysine => Enzyme N6-(lipoyl)lysine. Enzyme N6-(dihydrolipoyl)lysine + NAD+ <=> Enzyme N6-(lipoyl)lysine + NADH + H+ (R07618, EC 1.8.1.4). Catalysed by dihydrolipoyl dehydrogenase: MZO21_02235, lpdA (MZO21_09050).
Step 7: Succinyl-CoA <=> Succinate. ATP + Succinate + CoA <=> ADP + Orthophosphate + Succinyl-CoA (R00405, EC 6.2.1.5). Catalysed by succinyl-CoA synthetase alpha subunit: sucD (MZO21_09040); succinyl-CoA synthetase beta subunit: sucC (MZO21_09045). Alternatively: Succinyl-CoA + Acetate <=> Acetyl-CoA + Succinate (R10343, EC 2.8.3.18). Catalysed by succinyl-CoA:acetate CoA-transferase: MZO21_01005.
Step 8: Succinate <=> Fumarate. Quinone + Succinate <=> Hydroquinone + Fumarate (R02164, EC 1.3.5.1). Catalysed by succinate dehydrogenase flavoprotein subunit: MZO21_09070; succinate dehydrogenase iron-sulfur subunit: MZO21_09065; succinate dehydrogenase cytochrome b subunit: sdhC (MZO21_09080); succinate dehydrogenase membrane anchor subunit: sdhD (MZO21_09075).
Step 9: Fumarate <=> (S)-Malate. (S)-Malate <=> Fumarate + H2O (R01082, EC 4.2.1.2). Catalysed by fumarate hydratase, class I: MZO21_10640; fumarate hydratase, class II: fumC (MZO21_06610).
Step 10: (S)-Malate => Oxaloacetate. (S)-Malate + NAD+ <=> Oxaloacetate + NADH + H+ (R00342, EC 1.1.1.37). Catalysed by malate dehydrogenase: MZO21_02160. Alternatively: (S)-Malate + Quinone <=> Oxaloacetate + Hydroquinone (R00361, EC 1.1.5.4). Catalysed by malate dehydrogenase (quinone): mqo (MZO21_06650), mqo (MZO21_14610).

Reaction sequence 2
Step 1: Oxaloacetate + Propanoyl-CoA <=> 2-Methylcitrate. 2-Methylcitrate + CoA <=> Propanoyl-CoA + Oxaloacetate + H2O (R00931, EC 2.3.3.5). Catalysed by 2-methylcitrate synthase: prpC.
Step 2: 2-Methylcitrate => 2-Methyl-trans-aconitate. 2-Methylcitrate <=> 2-Methyl-trans-aconitate + H2O (R11263, EC 4.2.1.117). Catalysed by 2-methylcitrate dehydratase (2-methyl-trans-aconitate forming): acnD (MZO21_02935).
Step 3: 2-Methyl-trans-aconitate <=> (Z)-But-2-ene-1,2,3-tricarboxylate (R11264, EC 5.3.3.-). Catalysed by 2-methylaconitate isomerase: prpF (MZO21_03430).
Step 4: (Z)-But-2-ene-1,2,3-tricarboxylate <=> (2S,3R)-3-Hydroxybutane-1,2,3-tricarboxylate. (2S,3R)-3-Hydroxybutane-1,2,3-tricarboxylate <=> (Z)-But-2-ene-1,2,3-tricarboxylate + H2O (R04425, EC 4.2.1.99). Catalysed by aconitate hydratase 2 / 2-methylisocitrate dehydratase: MZO21_06665.
Step 5: (2S,3R)-3-Hydroxybutane-1,2,3-tricarboxylate <=> Succinate. (2S,3R)-3-Hydroxybutane-1,2,3-tricarboxylate <=> Pyruvate + Succinate (R00409, EC 4.1.3.30). Catalysed by isocitrate/methylisocitrate lyase: MZO21_04055; methylisocitrate lyase: prpB (MZO21_06725).
Step 6: Succinate <=> Fumarate. Reaction R02164 (MZO21_09070, MZO21_09065, sdhC, sdhD), as in step 8 of reaction sequence 1.
Step 7: Fumarate <=> (S)-Malate. Reaction R01082 (MZO21_10640, fumC), as in step 9 of reaction sequence 1.
Step 8: (S)-Malate => Oxaloacetate. Reaction R00342 (MZO21_02160), as in step 10 of reaction sequence 1. Alternatively: Reaction R00361 (mqo), as in step 10 of reaction sequence 1.

Reaction sequence 3
Step 1: D-Fructose 6-phosphate + D-Glyceraldehyde 3-phosphate <=> D-Erythrose 4-phosphate + D-Xylulose 5-phosphate (R01067, EC 2.2.1.1). Catalysed by transketolase: MZO21_06195, MZO21_06200, tkt (MZO21_06875).
Step 2: D-Erythrose 4-phosphate + D-Fructose 6-phosphate <=> Sedoheptulose 7-phosphate + D-Glyceraldehyde 3-phosphate. Sedoheptulose 7-phosphate + D-Glyceraldehyde 3-phosphate <=> D-Erythrose 4-phosphate + D-Fructose 6-phosphate (R08575, EC 2.2.1.2). Catalysed by transaldolase: tal (MZO21_05915).
Step 3: Sedoheptulose 7-phosphate + D-Glyceraldehyde 3-phosphate <=> D-Ribose 5-phosphate + D-Xylulose 5-phosphate (R01641, EC 2.2.1.1). Catalysed by transketolase: MZO21_06195, MZO21_06200, tkt.
Step 4: D-Xylulose 5-phosphate <=> D-Ribulose 5-phosphate. D-Ribulose 5-phosphate <=> D-Xylulose 5-phosphate (R01529, EC 5.1.3.1). Catalysed by ribulose-phosphate 3-epimerase: rpe (MZO21_02805).
Step 5: D-Ribulose 5-phosphate <=> D-Ribose 5-phosphate. D-Ribose 5-phosphate <=> D-Ribulose 5-phosphate (R01056, EC 5.3.1.6). Catalysed by ribose 5-phosphate isomerase A: rpiA (MZO21_06125).

Reaction sequence 4
Step 1: Acetyl-CoA + Oxaloacetate <=> Citrate. Reaction R00351 (gltA, prpC), as in step 1 of reaction sequence 1.
Step 2: Citrate => cis-Aconitate. Reaction R01325 (MZO21_06665), as in step 2 of reaction sequence 1.
Step 3: cis-Aconitate => Isocitrate. Reaction R01900 (MZO21_06665), as in step 2 of reaction sequence 1.
Step 4: Isocitrate => Glyoxylate. Isocitrate <=> Succinate + Glyoxylate (R00479, EC 4.1.3.1). Catalysed by isocitrate/methylisocitrate lyase: MZO21_04055.
Step 5: Acetyl-CoA + Glyoxylate <=> (S)-Malate. (S)-Malate + CoA <=> Acetyl-CoA + H2O + Glyoxylate (R00472, EC 2.3.3.9). Catalysed by malate synthase: MZO21_07320.
Step 6: (S)-Malate <=> Oxaloacetate. Reaction R00342 (MZO21_02160), as in step 10 of reaction sequence 1.

Reaction sequence 5
Step 1: 3-Phospho-D-glycerate => 3-Phosphonooxypyruvate. 3-Phospho-D-glycerate + NAD+ <=> 3-Phosphonooxypyruvate + NADH + H+ (R01513, EC 1.1.1.95). Catalysed by D-3-phosphoglycerate dehydrogenase / 2-oxoglutarate reductase: serA (MZO21_01380).
Step 2: 3-Phosphonooxypyruvate => O-Phospho-L-serine. O-Phospho-L-serine + 2-Oxoglutarate <=> 3-Phosphonooxypyruvate + L-Glutamate (R04173, EC 2.6.1.52). Catalysed by phosphoserine aminotransferase: serC (MZO21_08515).
Step 3: O-Phospho-L-serine => L-Serine. O-Phospho-L-serine + H2O <=> L-Serine + Orthophosphate (R00582, EC 3.1.3.3). Catalysed by phosphoserine phosphatase: serB (MZO21_00370); phosphoserine / homoserine phosphotransferase: thrH (MZO21_03405).

Reaction sequence 6
Step 1: L-Serine => O-Acetyl-L-serine. L-Serine + Acetyl-CoA <=> O-Acetyl-L-serine + CoA (R00586, EC 2.3.1.30). Catalysed by serine O-acetyltransferase: MZO21_04645, cysE (MZO21_05585).
Step 2: O-Acetyl-L-serine + Hydrogen sulfide => L-Cysteine. O-Acetyl-L-serine + Hydrogen sulfide <=> L-Cysteine + Acetate (R00897, EC 2.5.1.47). Catalysed by cysteine synthase: cysK (MZO21_06255).

Reaction sequence 7
Step 1: Acetyl-CoA <=> Acetyl phosphate. Acetyl-CoA + Orthophosphate <=> CoA + Acetyl phosphate (R00230, EC 2.3.1.8). Catalysed by phosphate acetyltransferase: pta (MZO21_10630).
Step 2: Acetyl phosphate <=> Acetate. ATP + Acetate <=> ADP + Acetyl phosphate (R00315, EC 2.7.2.1). Catalysed by acetate kinase: MZO21_10625.

Reaction sequence 8 (genes listed for only part of it)
Step 1: CO2 + D-Ribulose 1,5-bisphosphate => 3-Phospho-D-glycerate. Reaction R00024. No gene is listed for this step.
Step 2: 3-Phospho-D-glycerate <=> 3-Phospho-D-glyceroyl phosphate. ATP + 3-Phospho-D-glycerate <=> ADP + 3-Phospho-D-glyceroyl phosphate (R01512, EC 2.7.2.3). Catalysed by phosphoglycerate kinase: MZO21_06025.
Step 3: 3-Phospho-D-glyceroyl phosphate <=> D-Glyceraldehyde 3-phosphate. D-Glyceraldehyde 3-phosphate + Orthophosphate + NAD+ <=> 3-Phospho-D-glyceroyl phosphate + NADH + H+ (R01061, EC 1.2.1.12). Catalysed by glyceraldehyde 3-phosphate dehydrogenase (phosphorylating): MZO21_05015, MZO21_05330.
Step 4: D-Glyceraldehyde 3-phosphate <=> Glycerone phosphate (R01015, EC 5.3.1.1). Catalysed by triosephosphate isomerase (TIM): tpiA (MZO21_11230).
Step 5: D-Glyceraldehyde 3-phosphate + Glycerone phosphate <=> D-Fructose 1,6-bisphosphate. D-Fructose 1,6-bisphosphate <=> Glycerone phosphate + D-Glyceraldehyde 3-phosphate (R01068, EC 4.1.2.13). Catalysed by fructose-bisphosphate aldolase, class II: fba (MZO21_06035).
Step 6: D-Fructose 1,6-bisphosphate => D-Fructose 6-phosphate. D-Fructose 1,6-bisphosphate + H2O <=> D-Fructose 6-phosphate + Orthophosphate (R00762, EC 3.1.3.11). Catalysed by fructose-1,6-bisphosphatase I: MZO21_08420.
Step 7: D-Fructose 6-phosphate + D-Glyceraldehyde 3-phosphate <=> D-Erythrose 4-phosphate + D-Xylulose 5-phosphate. Reaction R01067 (MZO21_06195, MZO21_06200, tkt), as in step 1 of reaction sequence 3.
Step 8: D-Erythrose 4-phosphate + Glycerone phosphate => Sedoheptulose 1,7-bisphosphate. Sedoheptulose 1,7-bisphosphate <=> Glycerone phosphate + D-Erythrose 4-phosphate (R01829, EC 4.1.2.13). Catalysed by fructose-bisphosphate aldolase, class II: fba.
Step 9: From the product of step 7: D-Erythrose 4-phosphate + D-Fructose 6-phosphate <=> Sedoheptulose 7-phosphate + D-Glyceraldehyde 3-phosphate. Reaction R08575 (tal), as in step 2 of reaction sequence 3.
Step 10: From the product of step 8: Sedoheptulose 1,7-bisphosphate => Sedoheptulose 7-phosphate. Reaction R01845. No gene is listed for this step.
Step 11: Sedoheptulose 7-phosphate + D-Glyceraldehyde 3-phosphate <=> D-Ribose 5-phosphate + D-Xylulose 5-phosphate. Reaction R01641 (MZO21_06195, MZO21_06200, tkt), as in step 3 of reaction sequence 3.
Step 12: D-Ribose 5-phosphate <=> D-Ribulose 5-phosphate. Reaction R01056 (rpiA), as in step 5 of reaction sequence 3.
Step 13: From the product of step 11: D-Xylulose 5-phosphate <=> D-Ribulose 5-phosphate. Reaction R01529 (rpe), as in step 4 of reaction sequence 3.
Step 14: D-Ribulose 5-phosphate => D-Ribulose 1,5-bisphosphate. Reaction R01523. No gene is listed for this step.

Reaction sequence 9 (genes listed for only part of it)
Step 1: alpha-D-Glucose => alpha-D-Glucose 6-phosphate. Reaction R01786 or R02189 or R09085. No gene is listed for this step.
Step 2: alpha-D-Glucose 6-phosphate <=> D-Fructose 6-phosphate (R13199, EC 5.3.1.9). Catalysed by glucose-6-phosphate isomerase: pgi (MZO21_12410).
Step 3: D-Fructose 6-phosphate => D-Fructose 1,6-bisphosphate. Reaction R00756 or R05805. No gene is listed for this step.
Step 4: D-Fructose 1,6-bisphosphate <=> Glycerone phosphate + D-Glyceraldehyde 3-phosphate. Reaction R01068 (fba), as in step 5 of reaction sequence 8.
Step 5: Glycerone phosphate <=> D-Glyceraldehyde 3-phosphate. Reaction R01015 (tpiA), as in step 4 of reaction sequence 8.
Step 6: D-Glyceraldehyde 3-phosphate <=> 3-Phospho-D-glyceroyl phosphate. Reaction R01061 (MZO21_05015, MZO21_05330), as in step 3 of reaction sequence 8.
Step 7: 3-Phospho-D-glyceroyl phosphate <=> 3-Phospho-D-glycerate. Reaction R01512 (MZO21_06025), as in step 2 of reaction sequence 8.
Step 8: 3-Phospho-D-glycerate <=> 2-Phospho-D-glycerate. 2-Phospho-D-glycerate <=> 3-Phospho-D-glycerate (R01518, EC 5.4.2.12). Catalysed by 2,3-bisphosphoglycerate-independent phosphoglycerate mutase: gpmI (MZO21_11665).
Step 9: 2-Phospho-D-glycerate <=> Phosphoenolpyruvate. 2-Phospho-D-glycerate <=> Phosphoenolpyruvate + H2O (R00658, EC 4.2.1.11). Catalysed by enolase 1/2/3: eno (MZO21_06460).
Step 10: Phosphoenolpyruvate => Pyruvate. Reaction R00200. No gene is listed for this step.

Reaction sequence 10 (genes listed for only part of it)
Step 1: Glycine => L-Serine. 5,10-Methylenetetrahydrofolate + Glycine + H2O <=> Tetrahydrofolate + L-Serine (R00945, EC 2.1.2.1). Catalysed by glycine hydroxymethyltransferase: MZO21_04680.
Step 2: L-Serine => Hydroxypyruvate. Reaction R00588. No gene is listed for this step.
Step 3: Hydroxypyruvate => D-Glycerate. D-Glycerate + NAD+ <=> Hydroxypyruvate + NADH + H+ (R01388, EC 1.1.1.29). Catalysed by glycerate dehydrogenase: MZO21_10940.
Step 4: D-Glycerate => 2-Phospho-D-glycerate. Reaction R08572. No gene is listed for this step.
Step 5: 2-Phospho-D-glycerate <=> Phosphoenolpyruvate. Reaction R00658 (eno), as in step 9 of reaction sequence 9.
Step 6: Phosphoenolpyruvate => Oxaloacetate. Orthophosphate + Oxaloacetate <=> H2O + Phosphoenolpyruvate + CO2 (R00345, EC 4.1.1.31). Catalysed by phosphoenolpyruvate carboxylase: ppc (MZO21_12515).
Step 7: Oxaloacetate <=> (S)-Malate. Reaction R00342 (MZO21_02160), as in step 10 of reaction sequence 1.
Step 8: (S)-Malate => L-Malyl-CoA. Reaction R01256. No gene is listed for this step.
Step 9: L-Malyl-CoA <=> Glyoxylate. Reaction R00473. No gene is listed for this step.
Step 10: Glyoxylate => Glycine. Reaction R00588. No gene is listed for this step.

Further reactions
* Acetyl-CoA => Malonyl-CoA. ATP + Acetyl-CoA + HCO3- <=> ADP + Orthophosphate + Malonyl-CoA (R00742, EC 6.4.1.2). Catalysed by acetyl-CoA carboxylase, biotin carboxylase subunit: accC (MZO21_05855); acetyl-CoA carboxylase carboxyl transferase subunit alpha: MZO21_02620; acetyl-CoA carboxylase carboxyl transferase subunit beta: accD (MZO21_10080); acetyl-CoA carboxylase biotin carboxyl carrier protein: accB (MZO21_05860).
* 3-Hydroxypropionyl-CoA => Propenoyl-CoA. 3-Hydroxypropionyl-CoA <=> Propenoyl-CoA + H2O (R03045, EC 4.2.1.17). Catalysed by 3-hydroxyacyl-CoA dehydrogenase / enoyl-CoA hydratase / 3-hydroxybutyryl-CoA epimerase: MZO21_09865; 3-hydroxyacyl-CoA dehydrogenase / enoyl-CoA hydratase / 3-hydroxybutyryl-CoA epimerase / enoyl-CoA isomerase: fadB (MZO21_11330).
* Crotonoyl-CoA <=> (S)-3-Hydroxybutanoyl-CoA. (S)-3-Hydroxybutanoyl-CoA <=> Crotonoyl-CoA + H2O (R03026, EC 4.2.1.17). Catalysed by 3-hydroxyacyl-CoA dehydrogenase / enoyl-CoA hydratase / 3-hydroxybutyryl-CoA epimerase: MZO21_09865; 3-hydroxyacyl-CoA dehydrogenase / enoyl-CoA hydratase / 3-hydroxybutyryl-CoA epimerase / enoyl-CoA isomerase: fadB.
* (S)-3-Hydroxybutanoyl-CoA <=> Acetoacetyl-CoA. (S)-3-Hydroxybutanoyl-CoA + NAD+ <=> Acetoacetyl-CoA + NADH + H+ (R01975, EC 1.1.1.35). Catalysed by 3-hydroxyacyl-CoA dehydrogenase / enoyl-CoA hydratase / 3-hydroxybutyryl-CoA epimerase: MZO21_09865; 3-hydroxyacyl-CoA dehydrogenase / enoyl-CoA hydratase / 3-hydroxybutyryl-CoA epimerase / enoyl-CoA isomerase: fadB.
* Acetoacetyl-CoA <=> Acetyl-CoA. 2 Acetyl-CoA <=> CoA + Acetoacetyl-CoA (R00238, EC 2.3.1.9). Catalysed by acetyl-CoA C-acetyltransferase: MZO21_02850, MZO21_05930, MZO21_09860.
* Pyruvate => Phosphoenolpyruvate. ATP + Pyruvate + H2O <=> AMP + Phosphoenolpyruvate + Orthophosphate (R00199, EC 2.7.9.2). Catalysed by pyruvate, water dikinase: ppsA (MZO21_05735).
* Hydrogen peroxide => Oxygen. 2 Hydrogen peroxide <=> Oxygen + 2 H2O (R00009, EC 1.11.1.6). Catalysed by catalase: MZO21_00395, MZO21_10780.
* Glycine => Ammonia. Glycine + Tetrahydrofolate + NAD+ <=> 5,10-Methylenetetrahydrofolate + Ammonia + CO2 + NADH + H+ (R01221, EC 1.4.1.27). Catalysed by dihydrolipoyl dehydrogenase: MZO21_02235, lpdA; glycine cleavage system H protein: gcvH (MZO21_06305).
* (S)-Malate <=> Pyruvate. (S)-Malate + NAD+ <=> Pyruvate + CO2 + NADH + H+ (R00214, EC 1.1.1.38). Catalysed by malate dehydrogenase (oxaloacetate-decarboxylating): MZO21_12020.
* Acetate => Acetyl-CoA. ATP + Acetate + CoA <=> AMP + Diphosphate + Acetyl-CoA (R00235, EC 6.2.1.1). Catalysed by acetyl-CoA synthetase: acs (MZO21_00720).
* 10-Formyltetrahydrofolate => 5,10-Methenyltetrahydrofolate. 5,10-Methenyltetrahydrofolate + H2O <=> 10-Formyltetrahydrofolate + H+ (R01655, EC 3.5.4.9). Catalysed by methylenetetrahydrofolate dehydrogenase (NADP+) / methenyltetrahydrofolate cyclohydrolase: folD (MZO21_08810).
* 5,10-Methenyltetrahydrofolate => 5,10-Methylenetetrahydrofolate. 5,10-Methylenetetrahydrofolate + NADP+ <=> 5,10-Methenyltetrahydrofolate + NADPH (R01220, EC 1.5.1.5). Catalysed by methylenetetrahydrofolate dehydrogenase (NADP+) / methenyltetrahydrofolate cyclohydrolase: folD.
* 5,10-Methylenetetrahydrofolate => 5-Methyltetrahydrofolate. 5-Methyltetrahydrofolate + NAD+ <=> 5,10-Methylenetetrahydrofolate + NADH + H+ (R07168, EC 1.5.1.54). Catalysed by methylenetetrahydrofolate reductase (NADH): MZO21_04090, metF (MZO21_04470).
* 3-Oxopropanoate => Acetyl-CoA. 3-Oxopropanoate + CoA + NAD+ <=> Acetyl-CoA + CO2 + NADH + H+ (R00705, EC 1.2.1.18, 1.2.1.27). Catalysed by malonate-semialdehyde dehydrogenase (acetylating) / methylmalonate-semialdehyde dehydrogenase: MZO21_14775.
* 3-Oxopropanoate => Acetyl-CoA. 3-Oxopropanoate + CoA + NADP+ <=> Acetyl-CoA + CO2 + NADPH + H+ (R00706, EC 1.2.1.18). Catalysed by malonate-semialdehyde dehydrogenase (acetylating) / methylmalonate-semialdehyde dehydrogenase: MZO21_14775.
* (S)-Malate <=> Pyruvate + CO2. (S)-Malate + NADP+ <=> Pyruvate + CO2 + NADPH + H+ (R00216, EC 1.1.1.40). Catalysed by malate dehydrogenase (oxaloacetate-decarboxylating)(NADP+): MZO21_04450.
* Dihydrolipoylprotein => Lipoylprotein. Dihydrolipoylprotein + NAD+ <=> Lipoylprotein + NADH + H+ (R03815, EC 1.8.1.4). Catalysed by dihydrolipoyl dehydrogenase: MZO21_02235, lpdA.
* D-Ribose 5-phosphate <=> 5-Phospho-alpha-D-ribose 1-diphosphate. ATP + D-Ribose 5-phosphate <=> AMP + 5-Phospho-alpha-D-ribose 1-diphosphate (R01049, EC 2.7.6.1). Catalysed by ribose-phosphate pyrophosphokinase: MZO21_09215.
* Pyruvate => Acetyl-CoA. Pyruvate + CoA + NAD+ <=> Acetyl-CoA + CO2 + NADH + H+ (R00209, EC 1.2.1.104). Catalysed by pyruvate dehydrogenase E1 component: aceE (MZO21_00640); dihydrolipoyl dehydrogenase: MZO21_02235, lpdA; pyruvate dehydrogenase E2 component (dihydrolipoyllysine-residue acetyltransferase): MZO21_00645.
* 2-Oxoglutarate => Succinyl-CoA. 2-Oxoglutarate + CoA + NAD+ <=> Succinyl-CoA + CO2 + NADH + H+ (R08549, EC 1.2.1.105). Catalysed by 2-oxoglutarate dehydrogenase E1 component: MZO21_09060; dihydrolipoyl dehydrogenase: MZO21_02235, lpdA; 2-oxoglutarate dehydrogenase E2 component (dihydrolipoamide succinyltransferase): odhB.
* alpha-D-Glucose 6-phosphate <=> beta-D-Fructose 6-phosphate (R02740, EC 5.3.1.9). Catalysed by glucose-6-phosphate isomerase: pgi.
* L-Serine => Ammonia + Pyruvate. L-Serine <=> Pyruvate + Ammonia (R00220, EC 4.3.1.19). Catalysed by threonine dehydratase: ilvA (MZO21_06120).
* Formaldehyde => Formate. S-Formylglutathione + H2O <=> Formate + Glutathione (R00527, EC 3.1.2.12). Catalysed by S-formylglutathione hydrolase: fghA (MZO21_02785).
* Formaldehyde => Formate. S-(Hydroxymethyl)glutathione + NAD+ <=> S-Formylglutathione + NADH + H+ (R06983, EC 1.1.1.284). Catalysed by S-(hydroxymethyl)glutathione dehydrogenase / alcohol dehydrogenase: MZO21_06320, MZO21_07600.

Name of this pathway: Carbon metabolism - Acinetobacter portensis
KEGG pathway apot01200
Class: Pathway map

Carbon metabolism is the most basic aspect of life. This map presents an overall view of central carbon metabolism, where the number of carbons is shown for each compound denoted by a circle, excluding a cofactor (CoA, CoM, THF, or THMPT) that is replaced by an asterisk. The map contains carbon utilization pathways of glycolysis (map00010), pentose phosphate pathway (map00030), and citrate cycle (map00020), and six known carbon fixation pathways (map00710 and map00720) as well as some pathways of methane metabolism (map00680). The six carbon fixation pathways are: (1) reductive pentose phosphate cycle (Calvin cycle) in plants and cyanobacteria that perform oxygenic photosynthesis, (2) reductive citrate cycle in photosynthetic green sulfur bacteria and some chemolithoautotrophs, (3) 3-hydroxypropionate bi-cycle in photosynthetic green nonsulfur bacteria, two variants of 4-hydroxybutyrate pathways in Crenarchaeota called (4) hydroxypropionate-hydroxybutyrate cycle and (5) dicarboxylate-hydroxybutyrate cycle, and (6) reductive acetyl-CoA pathway in methanogenic bacteria.

Modules complete in this genome
* Serine biosynthesis, glycerate-3P => serine (M00020)
* Cysteine biosynthesis, serine => cysteine (M00021)
* Citrate cycle, first carbon oxidation, oxaloacetate => 2-oxoglutarate (M00010)
* Citrate cycle, second carbon oxidation, 2-oxoglutarate => oxaloacetate (M00011)
* Glyoxylate cycle (M00012)
* PRPP biosynthesis, ribose-5P => PRPP (M00005)
* Pentose phosphate pathway, non-oxidative phase, fructose-6P => ribose-5P (M00007)
* Citrate cycle (TCA cycle, Krebs cycle) (M00009)
* Phosphate acetyltransferase-acetate kinase pathway, acetyl-CoA => acetate (M00579)
* CAM (Crassulacean acid metabolism), dark (M00168)
* Pyruvate oxidation, pyruvate => acetyl-CoA (M00307)
* Methylcitrate cycle (M00982)
